Arginine and proline metabolism in Rhizobium leguminosarum bv viciae WSM1481
Subsystem of AGORA2 Rhizobium leguminosarum bv viciae WSM1481, a genome-scale metabolic model of Rhizobium leguminosarum bv viciae WSM1481, version 2.01. It holds 26 reactions and 49 genes.

1. 1-Pyrroline-4-hydroxy-2-carboxylate aminohydrolase (decyclizing) (1P4H2CBXLAH), EC 3.5.4.22
   1-Pyrroline-4-hydroxy-2-carboxylate + H2O + H+ ⇌ 2,5-Dioxopentanoate + Ammonium  (cytosol)
   Genes: RLEG19_RS0135475

2. 5-deoxyadenosine nuclosidase (5DOAN)
   5-Deoxyadenosine + H2O → 5-deoxyribose + Adenine  (cytosol)

3. Trans-aconitate methyltransferase (ACONMT), EC 2.1.1.144
   trans-Aconitate + S-Adenosyl-L-methionine → E-3-carboxy-2-pentenedioate 6-methyl ester + S-Adenosyl-L-homocysteine  (cytosol)
   Genes: RLEG19_RS0121070

4. acetylornithine transaminase (ACOTA), EC 2.6.1.11
   N(2)-acetyl-L-ornithine + 2-Oxoglutarate ⇌ 2-acetamido-5-oxopentanoate + L-glutamate  (cytosol)
   Genes: RLEG19_RS0116730

5. glutamate 5-kinase (GLU5K), EC 2.7.2.11
   ATP + L-glutamate → ADP + L-Glutamate 5-phosphate  (cytosol)
   Genes: RLEG19_RS0119640 or RLEG19_RS0113490

6. Glutamate-5-semialdehyde dehydrogenase, reversible (G5SDr), EC 1.2.1.41
   L-Glutamate 5-phosphate + H+ + NADPH ⇌ L-Glutamate 5-semialdehyde + NADP+ + phosphate  (cytosol)
   Genes: RLEG19_RS0113495

7. ornithine transacetylase (ORNTAC), EC 2.3.1.35
   N(2)-acetyl-L-ornithine + L-glutamate ⇌ N-acetyl-L-glutamate(2-) + Ornithine  (cytosol)
   Genes: RLEG19_RS0111290

8. acetylglutamate kinase (ACGK), EC 2.7.2.8
   N-acetyl-L-glutamate(2-) + ATP → N-acetyl-L-gamma-glutamyl phosphate(3-) + ADP  (cytosol)
   Genes: RLEG19_RS0116190 or RLEG19_RS0113585

9. ornithine cyclodeaminase (ORNCD), EC 4.3.1.12
   Ornithine → Ammonium + L-proline  (cytosol)
   Genes: RLEG19_RS0126470 or RLEG19_RS0112350 or RLEG19_RS0137455 or RLEG19_RS0114110 or RLEG19_RS0125990

10. L-ProlineNADP+ 5-oxidoreductase (P5CRyr), EC 1.5.1.2
   NADP+ + L-proline ⇌ 1-Pyrroline-5-carboxylate + 2 H+ + NADPH  (cytosol)
   Genes: RLEG19_RS0128185 or RLEG19_RS0125245 or RLEG19_RS0106910

11. L-ProlineNAD+ 5-Oxidoreductase (PRO1x), EC 1.5.1.2, 1.5.99.8
   NAD+ + L-proline → 1-Pyrroline-5-carboxylate + 2 H+ + NADH  (cytosol)
   Genes: RLEG19_RS0128185 or RLEG19_RS0125245 or RLEG19_RS0106910

12. Proline Dehydrogenase (PROD2), EC 1.5.-.-, 1.5.99.8
   FAD + L-proline → 1-Pyrroline-5-carboxylate + FADH2 + H+  (cytosol)
   Genes: RLEG19_RS0128000

13. ornithine transaminase (ORNTA), EC 2.6.1.13
   2-Oxoglutarate + Ornithine → L-Glutamate 5-semialdehyde + L-glutamate  (cytosol)
   Genes: RLEG19_RS0111990

14. agmatinase (AGMT), EC 3.5.3.11
   agmatinium(2+) + H2O → Putrescine + Urea  (cytosol)
   Genes: RLEG19_RS0122985

15. urease (UREA), EC 3.5.1.5
   H2O + 2 H+ + Urea → CO2 + 2 Ammonium  (cytosol)
   Genes: (RLEG19_RS0108420 and RLEG19_RS0108435 and RLEG19_RS0108445) or (RLEG19_RS0108395 and RLEG19_RS0108405 and RLEG19_RS0108450 and RLEG19_RS0108400)

16. allophanate hydrolase (ALPHNH), EC 3.5.1.54
   Allophanate + H2O + 3 H+ → 2 CO2 + 2 Ammonium  (cytosol)
   Genes: RLEG19_RS0133885 or ((RLEG19_RS0101440 or RLEG19_RS0125565 or RLEG19_RS0135895) and (RLEG19_RS0135890 or RLEG19_RS0101445 or RLEG19_RS0125560))

17. amidase (AMID), EC 3.5.1.4
   4-Guanidinobutanamide + H2O → 4-Guanidinobutanoate + Ammonium  (cytosol)
   Genes: RLEG19_RS0111250

18. amidase (AMID2), EC 3.5.1.4
   H2O + 2-Phenylacetamide → Ammonium + phenylacetate  (cytosol)
   Genes: RLEG19_RS0111250

19. amidase (AMID4), EC 3.5.1.4
   Acetamide + H2O → Acetate + Ammonium  (cytosol)
   Genes: RLEG19_RS0111250

20. amidase (AMID5), EC 3.5.1.4
   Acrylamide + H2O → acrylate + Ammonium  (cytosol)
   Genes: RLEG19_RS0111250

21. Arginine deiminase (ARGDA), EC 3.5.3.6
   L-arginine + H2O → L-citrulline + Ammonium  (cytosol)

22. Carbamate kinase (CBMKr), EC 2.7.2.2
   ATP + CO2 + Ammonium ⇌ ADP + Carbamoyl phosphate + 2 H+  (cytosol)

23. L-Erythro-4-Hydroxyglutamate:2-Oxoglutarate Aminotransferase (EHGLAT), EC 2.6.1.1
   2-Oxoglutarate + erythro-4-hydroxy-L-glutamate(1-) → 4-hydroxy-2-oxoglutarate(2-) + L-glutamate  (cytosol)
   Genes: RLEG19_RS0105690 or RLEG19_RS0135905 or RLEG19_RS0135555 or RLEG19_RS0102265 or RLEG19_RS0125115 or RLEG19_RS0129975 or RLEG19_RS0129195 or RLEG19_RS0106820 or RLEG19_RS0121615 or RLEG19_RS0136220 or RLEG19_RS0112415 or RLEG19_RS0134095

24. 2-dehydro-3-deoxy-phosphogluconate aldolase (DDPGA), EC 4.1.2.14
   4-hydroxy-2-oxoglutarate(2-) ⇌ glyoxylate + Pyruvate  (cytosol)
   Genes: RLEG19_RS0110555 and RLEG19_RS0110555

25. methylthioadenosine nucleosidase (MTAN), EC 3.2.2.16
   5-Methylthioadenosine + H2O → 5-Methylthio-D-ribose + Adenine  (cytosol)
   Genes: RLEG19_RS0115465 and RLEG19_RS0115465

26. Proline dehydrogenase (trans-4-Hydroxy-L-proline) (PROD3), EC 1.5.99.8
   trans-4-hydroxy-L-proline + FAD ⇌ L-1-Pyrroline-3-hydroxy-5-carboxylate + FADH2 + H+  (cytosol)
   Genes: RLEG19_RS0128000